# Cardiolipin Biosynthesis CL(a-13:0/a-13:0/i-21:0/i-15:0)[rac] (SMP0356435)

Organism: Homo sapiens
Category: Metabolite Pathway / Metabolic

## Description
Cardiolipin (CL) is an important component of the inner mitochondrial membrane where it constitutes about 20% of the total lipid composition. It is essential for the optimal function of numerous enzymes that are involved in mitochondrial energy metabolism (Wikipedia). Cardiolipin biosynthesis occurs mainly in the mitochondria, but there also exists an alternative synthesis route for CDP-diacylglycerol that takes place in the endoplasmic reticulum. This second route may supplement this pathway. All membrane-localized enzymes are coloured dark green in the image. First, dihydroxyacetone phosphate (or glycerone phosphate) from glycolysis is used by the cytosolic enzyme glycerol-3-phosphate dehydrogenase [NAD(+)] to synthesize sn-glycerol 3-phosphate. Second, the mitochondrial outer membrane enzyme glycerol-3-phosphate acyltransferase esterifies an acyl-group to the sn-1 position of sn-glycerol 3-phosphate to form 1-acyl-sn-glycerol 3-phosphate (lysophosphatidic acid or LPA). Third, the enzyme 1-acyl-sn-glycerol-3-phosphate acyltransferase converts LPA into phosphatidic acid (PA or 1,2-diacyl-sn-glycerol 3-phosphate) by esterifying an acyl-group to the sn-2 position of the glycerol backbone. PA is then transferred to the inner mitochondrial membrane to continue cardiolipin synthesis. Fourth, magnesium-dependent phosphatidate cytidylyltransferase catalyzes the conversion of PA into CDP-diacylglycerol. Fifth, CDP-diacylglycerol--glycerol-3-phosphate 3-phosphatidyltransferase synthesizes phosphatidylglycerophosphate (PGP). Sixth, phosphatidylglycerophosphatase and protein-tyrosine phosphatase dephosphorylates PGP to form phosphatidylglycerol (PG). Last, cardiolipin synthase catalyzes the synthesis of cardiolipin by transferring a phosphatidyl group from a second CDP-diacylglycerol to PG. It requires a divalent metal cation cofactor.

## Reactions among these elements
1. Dihydroxyacetone phosphate + NADH => Glycerol 3-phosphate + NAD; catalysed by Glycerol-3-phosphate dehydrogenase [NAD(+)], cytoplasmic (GPD1)
2. Anteisotridecanoyl-CoA + Glycerol 3-phosphate => Coenzyme A + LysoPA(a-13:0/0:0); catalysed by Glycerol-3-phosphate acyltransferase (GPAM)
3. LysoPA(a-13:0/0:0) + Anteisotridecanoyl-CoA => PA(a-13:0/a-13:0) + Coenzyme A; catalysed by 1-Acyl-sn-glycerol-3-phosphate acyltransferase epsilon (AGPAT5)
4. Cytidine triphosphate + PA(a-13:0/a-13:0) => Pyrophosphate + CDP-DG(a-13:0/a-13:0); catalysed by Phosphatidate cytidylyltransferase 2 (CDS2)
5. CDP-DG(a-13:0/a-13:0) + Glycerol 3-phosphate => PGP(a-13:0/a-13:0) + Cytidine monophosphate; catalysed by CDP-diacylglycerol--glycerol-3-phosphate 3-phosphatidyltransferase, mitochondrial (PGS1)

## Proteins
Glycerol-3-phosphate dehydrogenase [NAD(+)], cytoplasmic (GPD1, P21695); 1-Acyl-sn-glycerol-3-phosphate acyltransferase epsilon (AGPAT5, Q9NUQ2); Phosphatidate cytidylyltransferase 2 (CDS2, O95674); CDP-diacylglycerol--glycerol-3-phosphate 3-phosphatidyltransferase, mitochondrial (PGS1, Q32NB8); Phosphatidylglycerophosphatase and protein-tyrosine phosphatase 1 (PTPMT1, Q8WUK0); Cardiolipin synthase (CRLS1, Q9UJA2); Glycerol-3-phosphate acyltransferase

## Genes in the diagram
GPAM

## Metabolites
Anteisotridecanoyl-CoA; CDP-DG(a-13:0/a-13:0); CDP-DG(i-21:0/i-15:0); Coenzyme A; Cytidine monophosphate; Cytidine triphosphate; Dihydroxyacetone phosphate; Glycerol 3-phosphate; Hydrogen Ion; LysoPA(a-13:0/0:0); NAD; NADH; PA(a-13:0/a-13:0); PG(16:0/16:0); PGP(a-13:0/a-13:0); Phosphate; Pyrophosphate; Water

## References
PMID 16678169, PMID 21173190, PMID 22409430, PMID 18238778, PMID 24549054, PMID 7772607, PMID 14702039, PMID 17974005